metacyc:L-ornithine biosynthesis I in Escherichia coli K-12
Subsystem of Escherichia coli str. K-12 substr. MG1655 merged with RP_model_1_1 (brsynth/rptools), a genome-scale metabolic model of Escherichia coli K-12. It holds 5 reactions and 6 genes.
The model file names no subsystems; reactions are grouped by the subsystem or pathway that their identifiers have in BiGG, VMH, KEGG or MetaCyc, so a group may be only a fragment of its pathway.

1. R81D004DA, EC 1.2.1.38
   2-acetamido-5-oxopentanoate + NADP(+) + phosphate ⇌ H(+) + N-acetyl-L-gamma-glutamyl phosphate(3-) + NADPH  (cytoplasm)
   Genes: ARGC_ECOLI

2. RA8F9802D, EC 2.6.1.11
   2-acetamido-5-oxopentanoate + L-glutamate ⇌ 2-oxoglutarate + N(2)-acetyl-L-ornithine  (cytoplasm)
   Genes: ARGD_ECOLI or ASTC_ECOLI

3. RE11D7E70, EC 3.5.1.14, 3.5.1.16
   H2O + N(2)-acetyl-L-ornithine → acetate + L-ornithine  (cytoplasm)
   Genes: ARGE_ECOLI

4. RC8DE5C28, EC 2.3.1.1
   acetyl-CoA + L-glutamate → H(+) + CoA + N-acetyl-L-glutamate(2-)  (cytoplasm)
   Genes: ARGA_ECOLI

5. RE6ED2E76, EC 2.7.2.8
   ATP + N-acetyl-L-glutamate(2-) → N-acetyl-L-gamma-glutamyl phosphate(3-) + ADP  (cytoplasm)
   Genes: ARGB_ECOLI